1019.50 (emmamglass/PATHGENN): Pantothenate and CoA biosynthesis
Organism: Capnocytophaga sputigena
11 reactions and 9 genes.
The model file names no subsystems; reactions are grouped by the subsystem or pathway that their identifiers have in BiGG, VMH, KEGG or MetaCyc, so a group may be only a fragment of its pathway.
The model names genes by KEGG entries, such as cspu:CGC55_10495. These are probably homologs, not this organism's own genes.

1. ATP:pantothenate 4'-phosphotransferase, EC 2.7.1.33, 2.7.1.34
   Pantetheine + ATP <=> Phosphopantetheine + ADP + H+  (cytosol)
   Genes: cspu:CGC55_10495

2. Pantetheine-Phosphate Adenylyltransferase, EC 2.7.7.3
   ATP + Phosphopantetheine => PPi + Dephospho-CoA  (cytosol)
   Genes: coc:Coch_1371

3. Dephospho-Coa Kinase, EC 2.7.1.24
   Dephospho-CoA + ATP => ADP + CoA + H+  (cytosol)
   Genes: cspu:CGC55_11720 or pdt:Prede_1602

4. [Acyl-carrier-protein] 4'-pantetheine-phosphohydrolase, EC 3.1.4.14
   H2O + ACP <=> apo-ACP + 2 H+ + Phosphopantetheine  (cytosol)
   Genes: cspu:CGC55_02050

5. CoA:apo-[acyl-carrier-protein] pantetheinephosphotransferase, EC 2.7.8.-, 2.7.8.7
   apo-ACP + CoA <=> Adenosine 3-5-bisphosphate + ACP  (cytosol)
   Genes: nci:NCTC10296_00707 or cspu:CGC55_06725

6. ATP:pantothenate 4'-phosphotransferase, EC 2.7.1.33
   N-Pantothenoylcysteine + ATP <=> ADP + H+ + (R)-4'-Phosphopantothenoyl-L-cysteine  (cytosol)
   Genes: cspu:CGC55_10495

7. N-[(R)-4'-Phosphopantothenoyl]-L-cysteine carboxy-lyase, EC 4.1.1.36
   (R)-4'-Phosphopantothenoyl-L-cysteine + H+ => Phosphopantetheine + CO2  (cytosol)
   Genes: capn:CBG49_12490

8. 3-CH3-2-OXOBUTANOATE-OH-CH3-XFER-RXN, EC 2.1.2.11
   H2O + 3-Methyl-2-oxobutanoate + 5-10-Methylenetetrahydrofolate <=> 2-Dehydropantoate + Tetrahydrofolate  (cytosol)
   Genes: col:AM608_00035

9. ATP:pantothenate 4-phosphotransferase
   PAN [extracellular] + H2O [cytosol] + ATP [cytosol] => ADP [cytosol] + Phosphate [cytosol] + H+ [cytosol] + PAN [cytosol]

10. ATP:pantothenate 4'-phosphotransferase, EC 2.7.1.33
   PAN + ATP <=> ADP + H+ + 4-phosphopantothenate  (cytosol)
   Genes: cspu:CGC55_10495

11. (R)-4'-Phosphopantothenate:L-Cysteine Ligase, EC 6.3.2.5
   4-phosphopantothenate + CTP + L-Cysteine => PPi + CMP + 2 H+ + (R)-4'-Phosphopantothenoyl-L-cysteine  (cytosol)
   Genes: capn:CBG49_12490